AGORA2 Enterococcus faecalis B2557: Tyrosine metabolism
Organism: Enterococcus faecalis B2557
5 reactions and 6 genes.

- L-dopa + proton → Carbon dioxide + Dopamine in the cytosol. 3-Hydroxy-L-Tyrosine Carboxy-Lyase (EC 4.1.1.28), encoded by 1157359.3.614.peg.
- Nicotinamide adenine dinucleotide + Prephenate → 3-(4-hydroxyphenyl)pyruvate + Carbon dioxide + Nicotinamide adenine dinucleotide - reduced in the cytosol. prephenate dehydrogenase (EC 1.3.1.12), encoded by 1157359.3.1505_15.peg.
- 2-Oxoglutarate + L-tyrosine ⇌ 3-(4-hydroxyphenyl)pyruvate + L-glutamate in the cytosol. Tyrosine Transaminase (EC 2.6.1.1, 2.6.1.5, 2.6.1.57, 2.6.1.9), encoded by 1157359.3.156_21.peg or 1157359.3.2218_21.peg or 1157359.3.860_21.peg.
- Nicotinamide adenine dinucleotide phosphate + Prephenate → 3-(4-hydroxyphenyl)pyruvate + Carbon dioxide + Nicotinamide adenine dinucleotide phosphate - reduced in the cytosol. PrephenateNADP+ oxidoreductase(decarboxylating) (EC 1.3.1.13), encoded by SA3_RS11855.
- proton + L-tyrosine → Carbon dioxide + Tyramine in the cytosol. L-Tyrosine Carboxy-Lyase (EC 4.1.1.25, 4.1.1.28), encoded by 1157359.3.614.peg.